One subsystem of Clostridium difficile R20291 (csbl/Jenior_CdifficileGENRE_2021), a genome-scale metabolic model of Clostridioides difficile R20291: 7 reactions and 6 genes.
The model file names no subsystems; reactions are grouped by the subsystem or pathway that their identifiers have in BiGG, VMH, KEGG or MetaCyc, so a group may be only a fragment of its pathway.

- ATP + L-Lysine + UDP-N-acetylmuramoyl-L-alanyl-D-glutamate → ADP + Phosphate + H+ + UDP-N-acetylmuramoyl-L-alanyl-D-glutamyl-L-lysine in the cytosol. UDP-N-acetylmuramoyl-L-alanyl-D-glutamate:L-lysine gamma-ligase (ADP-forming) (EC 6.3.2.7), encoded by 645463.3.peg.3495.
- ATP + Ala-Ala + UDP-N-acetylmuramoyl-L-alanyl-D-glutamyl-L-lysine → ADP + Phosphate + H+ + UDPMurAc(oyl-L-Ala-D-gamma-Glu-L-Lys-D-Ala-D-Ala) in the cytosol. UDP-N-acetylmuramoyl-tripeptide---D-alanyl-D-alanine ligase (EC 6.3.2.10), encoded by 645463.3.peg.2703.
- Undecaprenylphosphate + UDPMurAc(oyl-L-Ala-D-gamma-Glu-L-Lys-D-Ala-D-Ala) ⇌ UMP + MurAc(oyl-L-Ala-D-gamma-Glu-L-Lys-D-Ala-D-Ala)-diphospho- undecaprenol in the cytosol. UDPMurAc(oyl-L-Ala-D-gamma-Glu-L-Lys-D-Ala-D-Ala):undecaprenyl-phosphate phospho-N-acetylmuramoyl-pentapeptide-transferase (EC 2.7.8.13), encoded by 645463.3.peg.2702.
- Undecaprenylphosphate + UDP-N-acetylmuramoyl-L-alanyl-D-glutamyl-6-carboxy-L-lysyl-D-alanyl- D-alanine ⇌ UMP + Undecaprenyl-diphospho-N-acetylmuramoyl-L-alanyl-D-glutamyl-meso-2-6-diaminopimeloyl-D-alanyl-D-alanine in the cytosol. UDP-N-acetylmuramoyl-L-alanyl-gamma-D-glutamyl-meso-2,6-diaminopimeloyl-D-alanyl-D-alanine:undecaprenyl-phosphate phospho-N-acetylmuramoyl-pentapeptide-transferase (EC 2.7.8.13), encoded by 645463.3.peg.2702.
- UDP-N-acetylglucosamine + Undecaprenyl-diphospho-N-acetylmuramoyl-L-alanyl-D-glutamyl-meso-2-6-diaminopimeloyl-D-alanyl-D-alanine ⇌ UDP + Undecaprenyl-diphospho-N-acetylmuramoyl--N-acetylglucosamine-L-ala-D-glu-meso-2-6-diaminopimeloyl-D-ala-D-ala in the cytosol. UDP-N-acetyl-D-glucosamine:undecaprenyl-diphospho-N-acetylmuramoyl-L-alanyl-gamma-D-glutamyl-meso-2,6-diaminopimeloyl-D-alanyl-D-alanine 4-beta-N-acetylglucosaminlytransferase (EC 2.4.1.227), encoded by 645463.3.peg.2699.
- UDP-N-acetylglucosamine + MurAc(oyl-L-Ala-D-gamma-Glu-L-Lys-D-Ala-D-Ala)-diphospho- undecaprenol ⇌ UDP + Undecaprenyl-diphospho-N-acetylmuramoyl-(N-acetylglucosamine)-L-alanyl-gamma-D-glutamyl-L-lysyl-D-alanyl-D-alanine in the cytosol. UDP-N-acetyl-D-glucosamine:N-acetyl-alpha-D-muramyl(oyl-L-Ala-gamma-D-Glu-L-Lys-D-Ala-D-Ala)-diphosphoundecaprenol 4-beta-N-acetylglucosaminlytransferase (EC 2.4.1.227), encoded by 645463.3.peg.2699.
- H2O + Bactoprenyl diphosphate → Phosphate + 2 H+ + Undecaprenylphosphate in the cytosol. Undecaprenyl-diphosphate phosphohydrolase (EC 3.6.1.27), encoded by 645463.3.peg.1250 or 645463.3.peg.2985.

Subsystem: Peptidoglycan biosynthesis